One subsystem of SRR9220387.asm1 (Gibbons-Lab/2021_microbiome_course_data), a genome-scale metabolic model of an organism or community that the file does not name: 18 reactions and 15 genes.
The model file names no subsystems; reactions are grouped by the subsystem or pathway that their identifiers have in BiGG, VMH, KEGG or MetaCyc, so a group may be only a fragment of its pathway.

1. Aldehyde dehydrogenase  propanal  NAD
   H2O + NAD+ + Propanal -> 2 H+ + NADH + Propionate (n-C3:0)  (cytosol)
   Genes: k141_59_18
   MetaNetX MNXR95751

2. Aldehyde dehydrogenase  aminoacetaldehyde  NAD
   Aminoacetaldehyde C2H5NO + H2O + NAD+ -> Glycine + 2 H+ + NADH  (cytosol)
   Genes: k141_59_18
   MetaNetX MNXR95752

3. Aldehyde dehydrogenase  pentanal  NAD, EC 1.2.1.19, 1.2.1.24, 1.2.1.3
   H2O + NAD+ + Pentanal -> 2 H+ + NADH + Pentanoate  (cytosol)
   Genes: k141_59_18
   MetaNetX MNXR95757

4. Aldehyde dehydrogenase  hexanal  NAD, EC 1.2.1.3, 1.2.1.36, 1.2.1.48, 1.2.1.5
   H2O + Hexanal + NAD+ -> 2 H+ + Hexanoate (n-C6:0) + NADH  (cytosol)
   Genes: k141_59_18
   MetaNetX MNXR95758

5. Arabinose reductase, EC 1.1.1.2, 1.1.1.21
   L-Arabinose + H+ + NADPH <-> L Arabinitol + NADP+  (cytosol)
   Genes: k141_152_44
   MetaNetX MNXR95911

6. Beta glucosidase  cellobiose, EC 3.2.1.21, 3.2.1.74
   Cellobiose + H2O -> 2 D-Glucose  (extracellular space)
   Genes: k141_37_57 or k141_39_65
   KEGG R00306, R06104; MetaNetX MNXR96241

7. Beta glucosidase  methyl alpha D glucoside, EC 3.2.1.21
   H2O + Alpha Methyl D glucoside -> D-Glucose + Methanol  (extracellular space)
   Genes: k141_37_57
   MetaNetX MNXR142673

8. Beta glucosidase, EC 3.2.1.21
   H2O + Beta Methylglucoside -> D-Glucose + Methanol  (extracellular space)
   Genes: k141_37_57
   MetaNetX MNXR96248

9. Galactarate dehydratase, EC 4.2.1.42
   D Galactarate -> 5 Dehydro 4 deoxy D glucarate + H2O  (cytosol)
   Genes: k141_152_158
   Rhea 16005, 16006; KEGG R05608; MetaNetX MNXR99955

10. 5 dehydro 4 deoxyglucarate aldolase, EC 4.1.2.20
   5 Dehydro 4 deoxy D glucarate -> 2 Hydroxy 3 oxopropanoate + Pyruvate  (cytosol)
   Rhea 27726, 27727; KEGG R02754; MetaNetX MNXR100219

11. 2 hydroxy 3 oxopropionate reductase  NAD, EC 1.1.1.60
   (R)-Glycerate + NAD+ <-> 2 Hydroxy 3 oxopropanoate + H+ + NADH  (cytosol)
   Genes: k141_152_155
   Rhea 18845, 18846; KEGG R01745; MetaNetX MNXR100682

12. Glucarate dehydratase, EC 4.2.1.40
   D-Glucarate -> 5 Dehydro 4 deoxy D glucarate + H2O  (cytosol)
   Genes: k141_37_129
   Rhea 14573, 14574; KEGG R02752; MetaNetX MNXR100220

13. Glyoxalate carboligase, EC 4.1.1.47
   2 Glyoxylate + H+ -> 2 Hydroxy 3 oxopropanoate + CO2  (cytosol)
   Genes: k141_74_4
   Rhea 10136, 10137; KEGG R00013; MetaNetX MNXR100303

14. Inositol catabolic reactions  lumped
   2-Inosose + ATP -> ADP + Dihydroxyacetone phosphate + 2 H+ + Malonate semialdehyde  (cytosol)
   Genes: k141_152_169 and k141_89_107
   MetaNetX MNXR100843

15. Methyl cis aconitase
   2-Methylcitrate <-> Methylisocitrate  (cytosol)
   Genes: k141_26_34
   MetaNetX MNXR95385

16. B phosphoglucomutase, EC 5.4.2.6
   Beta D glucose 6 phosphate <-> Beta D Glucose 1 phosphate  (cytosol)
   Genes: k141_165_42
   Rhea 20113, 20114; KEGG R02728; MetaNetX MNXR102549

17. Salicin 6 phosphate glucohydrolase, EC 3.2.1.86
   H2O + Salicin 6-phosphate -> 2 Hydroxymethyl phenol + D-Glucose 6-phosphate  (cytosol)
   Genes: k141_39_65 or k141_48_153 or k141_4_165 or (k141_39_65 and k141_4_165)
   MetaNetX MNXR95104

18. Tartrate decarboxylase, EC 4.1.1.73
   H+ + L-tartrate -> CO2 + (R)-Glycerate  (cytosol)
   Genes: k141_4_101
   Rhea 13317, 13318; KEGG R01751; MetaNetX MNXR104719

Subsystem: Carbohydrates and related molecules